# Fatty acid metabolism - Anguilla anguilla (European eel) (part 2 of 2)
KEGG pathway aang01212
Organism: Anguilla anguilla (European eel) (Eukaryotes > Animals > Fishes > other Teleostei)
Projected from a reference pathway through KEGG orthologs, so not all of it need apply to this organism.

[beta-Oxidation (module M00087, complete in this genome)]
25) Butanoyl-CoA <=> Crotonoyl-CoA. Butanoyl-CoA + FAD <=> FADH2 + Crotonoyl-CoA (R01175, EC 1.3.3.6, 1.3.8.1, 1.3.8.7). Catalysed by acyl-CoA oxidase: acox1, acox3; butyryl-CoA dehydrogenase: acads; acyl-CoA dehydrogenase: acadm; short-chain 2-methylacyl-CoA dehydrogenase: acadsb.
26) Crotonoyl-CoA <=> (S)-3-Hydroxybutanoyl-CoA. (S)-3-Hydroxybutanoyl-CoA <=> Crotonoyl-CoA + H2O (R03026, EC 4.2.1.17). Catalysed by enoyl-CoA hydratase: echs1; enoyl-CoA hydratase / 3-hydroxyacyl-CoA dehydrogenase / 3,2-trans-enoyl-CoA isomerase: ehhadh; enoyl-CoA hydratase / long-chain 3-hydroxyacyl-CoA dehydrogenase: hadhaa.
27) (S)-3-Hydroxybutanoyl-CoA <=> Acetoacetyl-CoA. (S)-3-Hydroxybutanoyl-CoA + NAD+ <=> Acetoacetyl-CoA + NADH + H+ (R01975, EC 1.1.1.35). Catalysed by 3-hydroxyacyl-CoA dehydrogenase: hadh; enoyl-CoA hydratase / 3-hydroxyacyl-CoA dehydrogenase / 3,2-trans-enoyl-CoA isomerase: ehhadh.
28) Acetoacetyl-CoA <=> Acetyl-CoA. 2 Acetyl-CoA <=> CoA + Acetoacetyl-CoA (R00238, EC 2.3.1.16, 2.3.1.9). Catalysed by acetyl-CoA C-acetyltransferase: acat2, acat1; acetyl-CoA acyltransferase 2: acaa2; acetyl-CoA acyltransferase: hadhb; acetyl-CoA acyltransferase 1: acaa1.

[Fatty acid elongation in mitochondria (module M00085, complete in this genome)]
1) Acyl-CoA + Acetyl-CoA => 3-Oxoacyl-CoA. Acyl-CoA + Acetyl-CoA <=> CoA + 3-Oxoacyl-CoA (R00391, EC 2.3.1.16). Catalysed by acetyl-CoA acyltransferase 2: acaa2; acetyl-CoA acyltransferase: hadhb.
2) 3-Oxoacyl-CoA => (3S)-3-Hydroxyacyl-CoA. (3S)-3-Hydroxyacyl-CoA + NAD+ <=> 3-Oxoacyl-CoA + NADH + H+ (R01778, EC 1.1.1.211, 1.1.1.35). Catalysed by 3-hydroxyacyl-CoA dehydrogenase: hadh; enoyl-CoA hydratase / long-chain 3-hydroxyacyl-CoA dehydrogenase: hadhaa.
3) (3S)-3-Hydroxyacyl-CoA => trans-2,3-Dehydroacyl-CoA. (3S)-3-Hydroxyacyl-CoA <=> trans-2,3-Dehydroacyl-CoA + H2O (R02685, EC 4.2.1.17). Catalysed by enoyl-CoA hydratase: echs1; enoyl-CoA hydratase / long-chain 3-hydroxyacyl-CoA dehydrogenase: hadhaa.
4) trans-2,3-Dehydroacyl-CoA => Acyl-CoA. Acyl-CoA + NADP+ <=> trans-2,3-Dehydroacyl-CoA + NADPH + H+ (R07162, EC 1.3.1.38). Catalysed by mitochondrial enoyl-[acyl-carrier protein] reductase / trans-2-enoyl-CoA reductase: mecr, 118230390.
5) From the substrate of step 1: Butanoyl-CoA + Acetyl-CoA <=> 3-Oxohexanoyl-CoA. Reaction R01177 (acat2, acat1, acaa2, hadhb, acaa1), as in step 24 of module M00087.
6) 3-Oxohexanoyl-CoA <=> (S)-Hydroxyhexanoyl-CoA. Reaction R04748 (hadh, ehhadh, hadhaa), as in step 23 of module M00087.
7) (S)-Hydroxyhexanoyl-CoA <=> trans-Hex-2-enoyl-CoA. Reaction R04749 (echs1, ehhadh, hadhaa), as in step 22 of module M00087.
8) trans-Hex-2-enoyl-CoA => Hexanoyl-CoA. trans-Hex-2-enoyl-CoA + NADPH + H+ <=> Hexanoyl-CoA + NADP+ (R06985, EC 1.3.1.38). Catalysed by mitochondrial enoyl-[acyl-carrier protein] reductase / trans-2-enoyl-CoA reductase: mecr, 118230390.
9) Hexanoyl-CoA + Acetyl-CoA <=> 3-Oxooctanoyl-CoA. Reaction R04747 (acaa2, hadhb, acaa1), as in step 20 of module M00087.
10) 3-Oxooctanoyl-CoA <=> (S)-3-Hydroxyoctanoyl-CoA. Reaction R04745 (hadh, ehhadh, hadhaa), as in step 19 of module M00087.
11) (S)-3-Hydroxyoctanoyl-CoA <=> trans-Oct-2-enoyl-CoA. Reaction R04746 (echs1, ehhadh, hadhaa), as in step 18 of module M00087.
12) trans-Oct-2-enoyl-CoA => Octanoyl-CoA. Octanoyl-CoA + NADP+ <=> trans-Oct-2-enoyl-CoA + NADPH + H+ (R03776, EC 1.3.1.38). Catalysed by mitochondrial enoyl-[acyl-carrier protein] reductase / trans-2-enoyl-CoA reductase: mecr, 118230390.
13) Octanoyl-CoA + Acetyl-CoA <=> 3-Oxodecanoyl-CoA. Reaction R03778 (acaa2, hadhb, acaa1), as in step 16 of module M00087.
14) 3-Oxodecanoyl-CoA <=> (S)-Hydroxydecanoyl-CoA. Reaction R04743 (hadh, ehhadh, hadhaa), as in step 15 of module M00087.
15) (S)-Hydroxydecanoyl-CoA <=> trans-Dec-2-enoyl-CoA. Reaction R04744 (echs1, ehhadh, hadhaa), as in step 14 of module M00087.
16) trans-Dec-2-enoyl-CoA => Decanoyl-CoA. Decanoyl-CoA + NADP+ <=> trans-Dec-2-enoyl-CoA + NADPH + H+ (R04753, EC 1.3.1.38). Catalysed by mitochondrial enoyl-[acyl-carrier protein] reductase / trans-2-enoyl-CoA reductase: mecr, 118230390.
17) Decanoyl-CoA + Acetyl-CoA <=> 3-Oxododecanoyl-CoA. Reaction R04742 (acaa2, hadhb, acaa1), as in step 12 of module M00087.
18) 3-Oxododecanoyl-CoA <=> (S)-3-Hydroxydodecanoyl-CoA. Reaction R04741 (hadh, ehhadh, hadhaa), as in step 11 of module M00087.
19) (S)-3-Hydroxydodecanoyl-CoA <=> 2-trans-Dodecenoyl-CoA. Reaction R04170 (echs1, ehhadh, hadhaa), as in step 10 of module M00087.
20) 2-trans-Dodecenoyl-CoA => Lauroyl-CoA. Lauroyl-CoA + NADP+ <=> 2-trans-Dodecenoyl-CoA + NADPH + H+ (R03856, EC 1.3.1.38). Catalysed by mitochondrial enoyl-[acyl-carrier protein] reductase / trans-2-enoyl-CoA reductase: mecr, 118230390.
21) Lauroyl-CoA + Acetyl-CoA <=> 3-Oxotetradecanoyl-CoA. Reaction R03858 (acaa2, hadhb, acaa1), as in step 8 of module M00087.
22) 3-Oxotetradecanoyl-CoA <=> (S)-3-Hydroxytetradecanoyl-CoA. Reaction R04739 (hadh, ehhadh, hadhaa), as in step 7 of module M00087.
23) (S)-3-Hydroxytetradecanoyl-CoA <=> trans-Tetradec-2-enoyl-CoA. Reaction R04740 (echs1, ehhadh, hadhaa), as in step 6 of module M00087.
24) trans-Tetradec-2-enoyl-CoA => Tetradecanoyl-CoA. Tetradecanoyl-CoA + NADP+ <=> trans-Tetradec-2-enoyl-CoA + NADPH + H+ (R03989, EC 1.3.1.38). Catalysed by mitochondrial enoyl-[acyl-carrier protein] reductase / trans-2-enoyl-CoA reductase: mecr, 118230390.
25) Tetradecanoyl-CoA + Acetyl-CoA <=> 3-Oxopalmitoyl-CoA. Reaction R03991 (acaa2, hadhb, acaa1), as in step 4 of module M00087.
26) 3-Oxopalmitoyl-CoA <=> (S)-3-Hydroxyhexadecanoyl-CoA. Reaction R04737 (hadh, ehhadh, hadhaa), as in step 3 of module M00087.
27) (S)-3-Hydroxyhexadecanoyl-CoA <=> trans-Hexadec-2-enoyl-CoA. Reaction R04738 (echs1, ehhadh, hadhaa), as in step 2 of module M00087.
28) trans-Hexadec-2-enoyl-CoA => Palmitoyl-CoA. Palmitoyl-CoA + NADP+ <=> trans-Hexadec-2-enoyl-CoA + NADPH + H+ (R01278, EC 1.3.1.38). Catalysed by mitochondrial enoyl-[acyl-carrier protein] reductase / trans-2-enoyl-CoA reductase: mecr, 118230390.

[beta-Oxidation, peroxisome, VLCFA (module M00861, complete in this genome)]
1) (6Z,9Z,12Z,15Z,18Z,21Z)-Tetracosahexaenoyl-CoA => (2E,6Z,9Z,12Z,15Z,18Z,21Z)-Tetracosaheptaenoyl-CoA. (6Z,9Z,12Z,15Z,18Z,21Z)-Tetracosahexaenoyl-CoA + Oxygen <=> (2E,6Z,9Z,12Z,15Z,18Z,21Z)-Tetracosaheptaenoyl-CoA + Hydrogen peroxide (R07934, EC 1.3.3.6). Catalysed by acyl-CoA oxidase: acox1, acox3.
2) (2E,6Z,9Z,12Z,15Z,18Z,21Z)-Tetracosaheptaenoyl-CoA => (3R,6Z,9Z,12Z,15Z,18Z,21Z)-3-Hydroxytetracosahexaenoyl-CoA. (3R,6Z,9Z,12Z,15Z,18Z,21Z)-3-Hydroxytetracosahexaenoyl-CoA <=> (2E,6Z,9Z,12Z,15Z,18Z,21Z)-Tetracosaheptaenoyl-CoA + H2O (R07935, EC 4.2.1.119). Catalysed by (3R)-3-hydroxyacyl-CoA dehydrogenase / 3a,7a,12a-trihydroxy-5b-cholest-24-enoyl-CoA hydratase / enoyl-CoA hydratase 2: hsd17b4 (118206736).
3) (3R,6Z,9Z,12Z,15Z,18Z,21Z)-3-Hydroxytetracosahexaenoyl-CoA => (6Z,9Z,12Z,15Z,18Z,21Z)-3-Oxotetracosahexaenoyl-CoA. (3R,6Z,9Z,12Z,15Z,18Z,21Z)-3-Hydroxytetracosahexaenoyl-CoA + NAD+ <=> (6Z,9Z,12Z,15Z,18Z,21Z)-3-Oxotetracosahexaenoyl-CoA + NADH + H+ (R07936, EC 1.1.1.-). Catalysed by (3R)-3-hydroxyacyl-CoA dehydrogenase / 3a,7a,12a-trihydroxy-5b-cholest-24-enoyl-CoA hydratase / enoyl-CoA hydratase 2: hsd17b4.
4) (6Z,9Z,12Z,15Z,18Z,21Z)-3-Oxotetracosahexaenoyl-CoA => (4Z,7Z,10Z,13Z,16Z,19Z)-Docosahexaenoyl-CoA. (4Z,7Z,10Z,13Z,16Z,19Z)-Docosahexaenoyl-CoA + Acetyl-CoA <=> CoA + (6Z,9Z,12Z,15Z,18Z,21Z)-3-Oxotetracosahexaenoyl-CoA (R07937, EC 2.3.1.16, 2.3.1.176). Catalysed by acetyl-CoA acyltransferase 1: acaa1; sterol carrier protein 2: scp2a (118230304).
5) New starting compound: (6Z,9Z,12Z,15Z,18Z)-Tetracosapentaenoyl-CoA => (2E,6Z,9Z,12Z,15Z,18Z)-Tetracosahexaenoyl-CoA. (6Z,9Z,12Z,15Z,18Z)-Tetracosapentaenoyl-CoA + Oxygen <=> (2E,6Z,9Z,12Z,15Z,18Z)-Tetracosahexaenoyl-CoA + Hydrogen peroxide (R07950, EC 1.3.3.6). Catalysed by acyl-CoA oxidase: acox1, acox3.
6) (2E,6Z,9Z,12Z,15Z,18Z)-Tetracosahexaenoyl-CoA => (3R,6Z,9Z,12Z,15Z,18Z)-3-Hydroxytetracosapentaenoyl-CoA. (3R,6Z,9Z,12Z,15Z,18Z)-3-Hydroxytetracosapentaenoyl-CoA <=> (2E,6Z,9Z,12Z,15Z,18Z)-Tetracosahexaenoyl-CoA + H2O (R07951, EC 4.2.1.119). Catalysed by (3R)-3-hydroxyacyl-CoA dehydrogenase / 3a,7a,12a-trihydroxy-5b-cholest-24-enoyl-CoA hydratase / enoyl-CoA hydratase 2: hsd17b4.
7) (3R,6Z,9Z,12Z,15Z,18Z)-3-Hydroxytetracosapentaenoyl-CoA => (6Z,9Z,12Z,15Z,18Z)-3-Oxotetracosapentaenoyl-CoA. (3R,6Z,9Z,12Z,15Z,18Z)-3-Hydroxytetracosapentaenoyl-CoA + NAD+ <=> (6Z,9Z,12Z,15Z,18Z)-3-Oxotetracosapentaenoyl-CoA + NADH + H+ (R07952, EC 1.1.1.-). Catalysed by (3R)-3-hydroxyacyl-CoA dehydrogenase / 3a,7a,12a-trihydroxy-5b-cholest-24-enoyl-CoA hydratase / enoyl-CoA hydratase 2: hsd17b4.
8) (6Z,9Z,12Z,15Z,18Z)-3-Oxotetracosapentaenoyl-CoA => (4Z,7Z,10Z,13Z,16Z)-Docosapentaenoyl-CoA. (4Z,7Z,10Z,13Z,16Z)-Docosapentaenoyl-CoA + Acetyl-CoA <=> CoA + (6Z,9Z,12Z,15Z,18Z)-3-Oxotetracosapentaenoyl-CoA (R07953, EC 2.3.1.16, 2.3.1.176). Catalysed by acetyl-CoA acyltransferase 1: acaa1; sterol carrier protein 2: scp2a.

[Fatty acid biosynthesis, initiation (module M00082, complete in this genome)]
1) Acetyl-CoA => Malonyl-CoA. ATP + Acetyl-CoA + HCO3- <=> ADP + Orthophosphate + Malonyl-CoA (R00742, EC 6.4.1.2). Catalysed by acetyl-CoA carboxylase / biotin carboxylase 1: acaca (118235736).
2) Malonyl-CoA => Malonyl-[acyl-carrier protein]. Malonyl-CoA + Acyl-carrier protein <=> CoA + Malonyl-[acyl-carrier protein] (R01626, EC 2.3.1.39, 2.3.1.85). Catalysed by [acyl-carrier-protein] S-malonyltransferase: mcat (118232626); fatty acid synthase, animal type: fasn.
3) From the substrate of step 1: Acetyl-CoA => Acetyl-[acyl-carrier protein]. Acetyl-CoA + Acyl-carrier protein <=> CoA + Acetyl-[acyl-carrier protein] (R01624, EC 2.3.1.85). Catalysed by fatty acid synthase, animal type: fasn.
4) Acetyl-[acyl-carrier protein] + Malonyl-[acyl-carrier protein] => Acetoacetyl-[acp]. Reaction R04355 (fasn, oxsm), as in step 1 of module M00083.

[Further reactions]
* Hexadecanoic acid => Palmitoyl-CoA. ATP + Hexadecanoic acid + CoA <=> AMP + Palmitoyl-CoA + Diphosphate (R01280, EC 6.2.1.3). Catalysed by long-chain-fatty-acid---CoA ligase: acsl2 (118206779), acsl3a (118210104), acsl5 (118219804), acsl4a (118222216), acsl1a (118228054), 118229256, 118231809, acsl6 (118236007); long-chain-fatty-acid---CoA ligase: 118212181, acsbg1 (118215360), acsbg2 (118225544), 118229391.
* Hexadecanoyl-[acp] => Hexadecanoic acid. Hexadecanoyl-[acp] + H2O <=> Acyl-carrier protein + Hexadecanoic acid (R01706, EC 2.3.1.85). Catalysed by fatty acid synthase, animal type: fasn.
* Hexadecanoyl-[acp] => 3-Oxostearoyl-[acp]. Hexadecanoyl-[acp] + Malonyl-[acyl-carrier protein] <=> 3-Oxostearoyl-[acp] + Acyl-carrier protein + CO2 (R07762, EC 2.3.1.179, 2.3.1.199). Catalysed by 3-oxoacyl-[acyl-carrier-protein] synthase II: oxsm; elongation of very long chain fatty acids protein 6: 118218182, 118218184, 118226747.
* Palmitoyl-CoA => Hexadecanoic acid. Palmitoyl-CoA + H2O <=> CoA + Hexadecanoic acid (R01274, EC 3.1.2.22). Catalysed by palmitoyl-protein thioesterase: ppt1 (118233279), ppt2b (118233386), 118233828, 118233889.
* Palmitoyl-CoA => 3-Oxostearoyl-CoA. Malonyl-CoA + Palmitoyl-CoA <=> 3-Oxostearoyl-CoA + CoA + CO2 (R07758, EC 2.3.1.199). Catalysed by elongation of very long chain fatty acids protein 6: 118218182, 118218184, 118226747.
* 3-Oxostearoyl-CoA => 3-Hydroxyoctadecanoyl-CoA. 3-Oxostearoyl-CoA + NADPH + H+ <=> 3-Hydroxyoctadecanoyl-CoA + NADP+ (R07759, EC 1.1.1.330). Catalysed by 17beta-estradiol 17-dehydrogenase / very-long-chain 3-oxoacyl-CoA reductase: hsd17b12a (118215391), hsd20b2 (118235687).
* 3-Hydroxyoctadecanoyl-CoA => (2E)-Octadecenoyl-CoA. 3-Hydroxyoctadecanoyl-CoA <=> (2E)-Octadecenoyl-CoA + H2O (R07760, EC 4.2.1.134). Catalysed by very-long-chain (3R)-3-hydroxyacyl-CoA dehydratase: 118214157, hacd3 (118215369), hacd2 (118223734), hacd1 (118224813), hacd4 (118231186).
* (2E)-Octadecenoyl-CoA => Stearoyl-CoA. (2E)-Octadecenoyl-CoA + NADPH + H+ <=> Stearoyl-CoA + NADP+ (R07761, EC 1.3.1.93). Catalysed by very-long-chain enoyl-CoA reductase: tecrb (118219786), 118225720.
* Links Stearoyl-CoA and Oleoyl-CoA. Stearoyl-CoA + 2 Ferrocytochrome b5 + Oxygen + 2 H+ <=> Oleoyl-CoA + 2 Ferricytochrome b5 + 2 H2O (R02222, EC 1.14.19.1). Catalysed by stearoyl-CoA desaturase (Delta-9 desaturase): 118213058, scdb (118218080), 118220956.
* Linoleoyl-CoA => gamma-Linolenoyl-CoA. Linoleoyl-CoA + 2 Ferrocytochrome b5 + Oxygen + 2 H+ <=> gamma-Linolenoyl-CoA + 2 Ferricytochrome b5 + 2 H2O (R03814, EC 1.14.19.3). Catalysed by acyl-CoA 6-desaturase (Delta-6 desaturase): fads2 (118215202).
* (9Z,12Z,15Z)-Octadecatrienoyl-CoA => (6Z,9Z,12Z,15Z)-Octadecatetraenoyl-CoA. (9Z,12Z,15Z)-Octadecatrienoyl-CoA + 2 Ferrocytochrome b5 + Oxygen + 2 H+ <=> (6Z,9Z,12Z,15Z)-Octadecatetraenoyl-CoA + 2 Ferricytochrome b5 + 2 H2O (R07933, EC 1.14.19.3). Catalysed by acyl-CoA 6-desaturase (Delta-6 desaturase): fads2.
* Oleoyl-CoA => (6Z,9Z)-Octadecadienoyl-CoA. Oleoyl-CoA + 2 Ferrocytochrome b5 + Oxygen + 2 H+ <=> (6Z,9Z)-Octadecadienoyl-CoA + 2 Ferricytochrome b5 + 2 H2O (R12167, EC 1.14.19.3). Catalysed by acyl-CoA 6-desaturase (Delta-6 desaturase): fads2.
* L-Palmitoylcarnitine => Palmitoyl-CoA. Palmitoyl-CoA + L-Carnitine <=> CoA + L-Palmitoylcarnitine (R01923, EC 2.3.1.21). Catalysed by carnitine O-palmitoyltransferase 1, liver isoform: cpt1aa (118215144), cpt1cb (118217040), cpt1b (118219152), 118219808; carnitine O-palmitoyltransferase 2: cpt2 (118226614).
* (9Z,12Z,15Z,18Z,21Z)-Tetracosapentaenoyl-CoA => (6Z,9Z,12Z,15Z,18Z,21Z)-Tetracosahexaenoyl-CoA. (9Z,12Z,15Z,18Z,21Z)-Tetracosapentaenoyl-CoA + 2 Ferrocytochrome b5 + Oxygen + 2 H+ <=> (6Z,9Z,12Z,15Z,18Z,21Z)-Tetracosahexaenoyl-CoA + 2 Ferricytochrome b5 + 2 H2O (R11110, EC 1.14.19.3). Catalysed by acyl-CoA 6-desaturase (Delta-6 desaturase): fads2.
* (9Z,12Z,15Z,18Z)-Tetracosatetraenoyl-CoA => (6Z,9Z,12Z,15Z,18Z)-Tetracosapentaenoyl-CoA. (9Z,12Z,15Z,18Z)-Tetracosatetraenoyl-CoA + 2 Ferrocytochrome b5 + Oxygen + 2 H+ <=> (6Z,9Z,12Z,15Z,18Z)-Tetracosapentaenoyl-CoA + 2 Ferricytochrome b5 + 2 H2O (R11111, EC 1.14.19.3). Catalysed by acyl-CoA 6-desaturase (Delta-6 desaturase): fads2.
* Icosenoyl-CoA => (8Z,11Z)-Icosadienoyl-CoA. Icosenoyl-CoA + 2 Ferrocytochrome b5 + Oxygen + 2 H+ <=> (8Z,11Z)-Icosadienoyl-CoA + 2 Ferricytochrome b5 + 2 H2O (R12168, EC 1.14.19.3). Catalysed by acyl-CoA 6-desaturase (Delta-6 desaturase): fads2.
* (8Z,11Z)-Icosadienoyl-CoA => (5Z,8Z,11Z)-Icosatrienoyl-CoA. (8Z,11Z)-Icosadienoyl-CoA + 2 Ferrocytochrome b5 + Oxygen + 2 H+ <=> (5Z,8Z,11Z)-Icosatrienoyl-CoA + 2 Ferricytochrome b5 + 2 H2O (R12169, EC 1.14.19.44). Catalysed by acyl-CoA (8-3)-desaturase (Delta-5 desaturase): 118215203.
* (11Z,14Z,17Z)-Icosatrienoyl-CoA => (8Z,11Z,14Z,17Z)-Icosatetraenoyl-CoA. (11Z,14Z,17Z)-Icosatrienoyl-CoA + 2 Ferrocytochrome b5 + Oxygen + 2 H+ <=> (8Z,11Z,14Z,17Z)-Icosatetraenoyl-CoA + 2 Ferricytochrome b5 + 2 H2O (R12170, EC 1.14.19.3). Catalysed by acyl-CoA 6-desaturase (Delta-6 desaturase): fads2.
* (8Z,11Z,14Z,17Z)-Icosatetraenoyl-CoA => (5Z,8Z,11Z,14Z,17Z)-Icosapentaenoyl-CoA. (8Z,11Z,14Z,17Z)-Icosatetraenoyl-CoA + 2 Ferrocytochrome b5 + Oxygen + 2 H+ <=> (5Z,8Z,11Z,14Z,17Z)-Icosapentaenoyl-CoA + 2 Ferricytochrome b5 + 2 H2O (R11060, EC 1.14.19.44). Catalysed by acyl-CoA (8-3)-desaturase (Delta-5 desaturase): 118215203.
* (11Z,14Z)-Icosadienoyl-CoA => 8,11,14-Eicosatrienoyl-CoA. (11Z,14Z)-Icosadienoyl-CoA + 2 Ferrocytochrome b5 + Oxygen + 2 H+ <=> 8,11,14-Eicosatrienoyl-CoA + 2 Ferricytochrome b5 + 2 H2O (R12171, EC 1.14.19.3). Catalysed by acyl-CoA 6-desaturase (Delta-6 desaturase): fads2.
* 8,11,14-Eicosatrienoyl-CoA => Arachidonyl-CoA. 8,11,14-Eicosatrienoyl-CoA + 2 Ferrocytochrome b5 + Oxygen + 2 H+ <=> Arachidonyl-CoA + 2 Ferricytochrome b5 + 2 H2O (R11059, EC 1.14.19.44). Catalysed by acyl-CoA (8-3)-desaturase (Delta-5 desaturase): 118215203.
* Malonate => Malonyl-CoA. ATP + Malonate + CoA <=> AMP + Diphosphate + Malonyl-CoA (R12300, EC 6.2.1.76, 6.2.1.-). Catalysed by malonyl-CoA/methylmalonyl-CoA synthetase: acsf3 (118215780).

[Other genes on the map]
* elovl2 (118226280): elongation of very long chain fatty acids protein 2 [K10205; EC 2.3.1.199]
* elovl5 (118218449): elongation of very long chain fatty acids protein 5 [K10244; EC 2.3.1.199]
* elovl1b (118224567): elongation of very long chain fatty acids protein 1b [K10247; EC 2.3.1.199]
* elovl1a (118229260): elongation of very long chain fatty acids protein 1a [K10247; EC 2.3.1.199]
* 118229157: elongation of very long chain fatty acids protein 4-like [K10249; EC 2.3.1.199]
* elovl8a (118230650): ELOVL fatty acid elongase 8a [K10249; EC 2.3.1.199]
* 118230876: elongation of very long chain fatty acids protein 4-like [K10249; EC 2.3.1.199]
* elovl7a (118206408): elongation of very long chain fatty acids protein 7a [K10250; EC 2.3.1.199]
* 118212091: elongation of very long chain fatty acids protein 7-like [K10250; EC 2.3.1.199]
* hsd17b8 (118232975): 17beta-estradiol 17-dehydrogenase / 3alpha(17beta)-hydroxysteroid dehydrogenase (NAD+) / 3-oxoacyl-[acyl-carrier protein] reductase alpha subunit [K13370; EC 1.1.1.62, 1.1.1.239]

[Modules complete in this genome]
* beta-Oxidation, acyl-CoA synthesis (M00086)
* Fatty acid elongation in endoplasmic reticulum (M00415)
* Fatty acid biosynthesis, initiation (M00082)
* Fatty acid biosynthesis, elongation (M00083)
* Fatty acid elongation in mitochondria (M00085)
* beta-Oxidation (M00087)
* beta-Oxidation, peroxisome, VLCFA (M00861)
* Fatty acid biosynthesis in mitochondria, animals (M00873)

[Related pathways]
* Citrate cycle (TCA cycle)
